Ethylbenzene degradation in Streptomyces hygroscopicus subsp. jinggangensis TL01
Subsystem of Path2Models BMID000000142575, a genome-scale metabolic model of Streptomyces hygroscopicus subsp. jinggangensis TL01. It holds 1 reaction and 2 genes.
The model assigns no subsystems; reactions are grouped by the KEGG pathway of their KEGG reaction, so a group may be only a fragment of its pathway. Arrows are two-way because the pipeline did not curate directions.

- H(+) + NADH(2-) + ethylbenzene + dioxygen ⇌ cis-1,2-dihydro-3-ethylcatechol + NAD(+) in the intracellular. R05440 (EC 1.14.12.-), encoded by SHJGH_2589 or SHJGH_3136.

Genes: SHJGH_2589, SHJGH_3136